One subsystem of iIT341_active (SystemsBioinformatics/ecmtool), a genome-scale metabolic model of Helicobacter pylori 26695: 16 reactions and 14 genes.
The model file names no subsystems; reactions are grouped by the subsystem or pathway that their identifiers have in BiGG, VMH, KEGG or MetaCyc, so a group may be only a fragment of its pathway.

reaction | equation | compartment | EC | gene rule | PMID
3-deoxy-D-arabino-heptulosonate 7-phosphate synthetase | D-Erythrose 4-phosphate + H2O + Phosphoenolpyruvate => 2-Dehydro-3-deoxy-D-arabino-heptonate 7-phosphate + Phosphate | cytosol | 2.5.1.54 | HP0134 | -
3-dehydroquinate synthase | 2-Dehydro-3-deoxy-D-arabino-heptonate 7-phosphate => 3-Dehydroquinate + Phosphate | cytosol | 4.2.3.4 | aroB [HP0283] | -
3-dehydroquinate dehydratase, irreversible | 3-Dehydroquinate <=> 3-Dehydroshikimate + H2O | cytosol | 4.2.1.10 | HP1038 | -
Shikimate dehydrogenase | 3-Dehydroshikimate + H+ + NADPH <=> NADP+ + Shikimate | cytosol | 1.1.1.25, 1.1.1.282 | aroE [HP1249] | -
Shikimate kinase | ATP + Shikimate => ADP + H+ + Shikimate 5-phosphate | cytosol | 2.7.1.71 | aroK [HP0157] | -
3-phosphoshikimate 1-carboxyvinyltransferase | Phosphoenolpyruvate + Shikimate 5-phosphate <=> 5-O-(1-Carboxyvinyl)-3-phosphoshikimate + Phosphate | cytosol | 2.5.1.19 | HP0401 | -
Chorismate synthase | 5-O-(1-Carboxyvinyl)-3-phosphoshikimate => Chorismate + Phosphate | cytosol | 4.2.3.5 | HP0663 | -
Chorismate mutase | Chorismate => Prephenate | cytosol | 5.4.99.5 | HP0291 | -
Prephenate dehydrogenase | NAD+ + Prephenate => 3-(4-Hydroxyphenyl)pyruvate + CO2 + NADH | cytosol | 1.3.1.12 | HP1380 | -
Tyrosine transaminase | 2-Oxoglutarate + L-Tyrosine <=> 3-(4-Hydroxyphenyl)pyruvate + L-Glutamate | cytosol | 2.6.1.57, 2.6.1.5, 2.6.1.9, 2.6.1.1 | HP0672 | -
Phenylalanine transaminase | 2-Oxoglutarate + L-Phenylalanine <=> L-Glutamate + Phenylpyruvate | cytosol | 2.6.1.57, 2.6.1.5, 2.6.1.9, 2.6.1.1 | HP0672 | -
Prephenate dehydratase | H+ + Prephenate => CO2 + H2O + Phenylpyruvate | cytosol | 4.2.1.91, 4.2.1.51 | - | -
Anthranilate phosphoribosyltransferase | Anthranilate + 5-Phospho-alpha-D-ribose 1-diphosphate => Diphosphate + N-(5-Phospho-D-ribosyl)anthranilate | cytosol | 2.4.2.18 | trpD [HP1280] | -
Phosphoribosylanthranilate isomerase (irreversible) | N-(5-Phospho-D-ribosyl)anthranilate => 1-(2-Carboxyphenylamino)-1-deoxy-D-ribulose 5-phosphate | cytosol | 5.3.1.24 | HP1279 | -
Indole-3-glycerol-phosphate synthase | 1-(2-Carboxyphenylamino)-1-deoxy-D-ribulose 5-phosphate + H+ => C'-(3-Indolyl)-glycerol 3-phosphate + CO2 + H2O | cytosol | 4.1.1.48 | HP1279 | -
Tryptophan synthase (indoleglycerol phosphate) | C'-(3-Indolyl)-glycerol 3-phosphate + L-Serine => Glyceraldehyde 3-phosphate + H2O + L-Tryptophan | cytosol | 4.2.1.20 | HP1278 and trpA [HP1277] | -

Genes: HP0134, trpD, HP1038, aroB, HP0291, HP0663, HP1279, aroK, HP0672, HP1380, HP1278, trpA, HP0401, aroE

Subsystem: Tyrosine, Tryptophan, and Phenylalanine Metabolism